Biosynthesis of secondary metabolites - Psychrobacter raelei (part 2 of 2)
KEGG pathway prae01110
Organism: Psychrobacter raelei (Prokaryotes > Bacteria > other Gammaproteobacteria > Psychrobacter)
Derived from the reference map by orthology, which does not show that the pathway is active here.
Only part of this genome's gene assignments is listed here.

Further reactions
- 3-Oxo-OPC6-CoA <=> OPC4-CoA. OPC4-CoA + Acetyl-CoA <=> CoA + 3-Oxo-OPC6-CoA (R07895, EC 2.3.1.16). Catalysed by acetyl-CoA acyltransferase: fadA.
- 3-Oxo-OPC4-CoA <=> (+)-7-Isojasmonic acid CoA. (+)-7-Isojasmonic acid CoA + Acetyl-CoA <=> CoA + 3-Oxo-OPC4-CoA (R07899, EC 2.3.1.16). Catalysed by acetyl-CoA acyltransferase: fadA.
- Acetyl-CoA <=> Acetoacetyl-CoA. 2 Acetyl-CoA <=> CoA + Acetoacetyl-CoA (R00238, EC 2.3.1.16, 2.3.1.9). Catalysed by acetyl-CoA C-acetyltransferase: MN210_07800, MN210_09090, MN210_13900; acetyl-CoA acyltransferase: fadA.
- Hydrogen peroxide <=> Oxygen. 2 Hydrogen peroxide <=> Oxygen + 2 H2O (R00009, EC 1.11.1.6). Catalysed by catalase: MN210_04540.
- Glycine <=> L-Serine. 5,10-Methylenetetrahydrofolate + Glycine + H2O <=> Tetrahydrofolate + L-Serine (R00945, EC 2.1.2.1). Catalysed by glycine hydroxymethyltransferase: glyA (MN210_14355).
- Glycine <=> Ammonia. Glycine + Tetrahydrofolate + NAD+ <=> 5,10-Methylenetetrahydrofolate + Ammonia + CO2 + NADH + H+ (R01221, EC 1.4.1.27). Catalysed by glycine cleavage system P protein (glycine dehydrogenase): gcvP (MN210_11650); glycine cleavage system T protein (aminomethyltransferase): gcvT (MN210_11635); glycine cleavage system H protein: gcvH (MN210_11640).
- GTP <=> 2,5-Diamino-6-(5-phospho-D-ribosylamino)pyrimidin-4(3H)-one. GTP + 4 H2O <=> Formate + 2,5-Diamino-6-(5-phospho-D-ribosylamino)pyrimidin-4(3H)-one + 2 Orthophosphate (R00425, EC 3.5.4.25). Catalysed by GTP cyclohydrolase II: ribA (MN210_02715); 3,4-dihydroxy 2-butanone 4-phosphate synthase / GTP cyclohydrolase II: ribBA (MN210_01755).
- 2,5-Diamino-6-(5-phospho-D-ribosylamino)pyrimidin-4(3H)-one <=> 5-Amino-6-(5'-phosphoribosylamino)uracil. 2,5-Diamino-6-(5-phospho-D-ribosylamino)pyrimidin-4(3H)-one + H2O <=> 5-Amino-6-(5'-phosphoribosylamino)uracil + Ammonia (R03459, EC 3.5.4.26). Catalysed by diaminohydroxyphosphoribosylaminopyrimidine deaminase / 5-amino-6-(5-phosphoribosylamino)uracil reductase: ribD (MN210_16395).
- 5-Amino-6-(5'-phosphoribosylamino)uracil <=> 5-Amino-6-(5'-phospho-D-ribitylamino)uracil. 5-Amino-6-(5'-phospho-D-ribitylamino)uracil + NADP+ <=> 5-Amino-6-(5'-phosphoribosylamino)uracil + NADPH + H+ (R03458, EC 1.1.1.193). Catalysed by diaminohydroxyphosphoribosylaminopyrimidine deaminase / 5-amino-6-(5-phosphoribosylamino)uracil reductase: ribD.
- D-Ribulose 5-phosphate <=> L-3,4-Dihydroxybutan-2-one 4-phosphate. D-Ribulose 5-phosphate <=> L-3,4-Dihydroxybutan-2-one 4-phosphate + Formate (R07281, EC 4.1.99.12). Catalysed by 3,4-dihydroxy 2-butanone 4-phosphate synthase / GTP cyclohydrolase II: ribBA.
- 5-Amino-6-(1-D-ribitylamino)uracil + L-3,4-Dihydroxybutan-2-one 4-phosphate <=> 6,7-Dimethyl-8-(D-ribityl)lumazine. 5-Amino-6-(1-D-ribitylamino)uracil + L-3,4-Dihydroxybutan-2-one 4-phosphate <=> 6,7-Dimethyl-8-(D-ribityl)lumazine + 2 H2O + Orthophosphate (R04457, EC 2.5.1.78). Catalysed by 6,7-dimethyl-8-ribityllumazine synthase: ribE (MN210_15735).
- Demethylmenaquinol <=> Menaquinol. Demethylmenaquinol + S-Adenosyl-L-methionine <=> Menaquinol + S-Adenosyl-L-homocysteine (R09736, EC 2.1.1.163). Catalysed by demethylmenaquinone methyltransferase / 2-methoxy-6-polyprenyl-1,4-benzoquinol methylase: ubiE.
- Anthraniloyl-CoA <=> 2-Methylquinolin-4-ol. Anthraniloyl-CoA + 2 Malonyl-CoA <=> 2-Methylquinolin-4-ol + 3 CO2 + 3 CoA (R12049, EC 2.3.1.-). Catalysed by acyl carrier protein: acpP (MN210_02955).
- Indoleglycerol phosphate <=> Indole. Indoleglycerol phosphate <=> Indole + D-Glyceraldehyde 3-phosphate (R02340, EC 4.2.1.20). Catalysed by tryptophan synthase alpha chain: trpA.
- L-Methionine <=> S-Adenosyl-L-methionine. Orthophosphate + Diphosphate + S-Adenosyl-L-methionine <=> ATP + L-Methionine + H2O (R00177, EC 2.5.1.6). Catalysed by S-adenosylmethionine synthetase: metK (MN210_06005).
- L-Serine <=> O-Acetyl-L-serine. L-Serine + Acetyl-CoA <=> O-Acetyl-L-serine + CoA (R00586, EC 2.3.1.30). Catalysed by serine O-acetyltransferase: cysE (MN210_08660).
- L-Arogenate <=> L-Phenylalanine. L-Arogenate <=> L-Phenylalanine + H2O + CO2 (R00691, EC 4.2.1.51). Catalysed by chorismate mutase / prephenate dehydratase: pheA.
- L-Glutamate + L-Cysteine => gamma-L-Glutamyl-L-cysteine. ATP + L-Glutamate + L-Cysteine <=> ADP + Orthophosphate + gamma-L-Glutamyl-L-cysteine (R00894, EC 6.3.2.2). Catalysed by glutamate---cysteine ligase: gshA (MN210_00320).
- trans,trans-Farnesyl diphosphate <=> di-trans,poly-cis-Undecaprenyl diphosphate. trans,trans-Farnesyl diphosphate + 8 Isopentenyl diphosphate <=> di-trans,poly-cis-Undecaprenyl diphosphate + 8 Diphosphate (R06447, EC 2.5.1.31). Catalysed by undecaprenyl diphosphate synthase: uppS (MN210_12175).
- Acyl-carrier protein + Malonyl-CoA <=> Malonyl-[acyl-carrier protein]. Malonyl-CoA + Acyl-carrier protein <=> CoA + Malonyl-[acyl-carrier protein] (R01626, EC 2.3.1.39). Catalysed by [acyl-carrier-protein] S-malonyltransferase: fabD (MN210_02945).
- Acetyl-CoA <=> Malonyl-CoA. ATP + Acetyl-CoA + HCO3- <=> ADP + Orthophosphate + Malonyl-CoA (R00742, EC 6.4.1.2). Catalysed by acetyl-CoA carboxylase, biotin carboxylase subunit: accC (MN210_11290), accC (MN210_15235); acetyl-CoA carboxylase carboxyl transferase subunit beta: accD (MN210_05225); acetyl-CoA carboxylase biotin carboxyl carrier protein: accB (MN210_11285).
- Propanoyl-CoA + Acetyl-CoA <=> 2-Methylacetoacetyl-CoA. Propanoyl-CoA + Acetyl-CoA <=> CoA + 2-Methylacetoacetyl-CoA (R00927, EC 2.3.1.16). Catalysed by acetyl-CoA acyltransferase: fadA.
- Acetaldehyde <=> Acetate. Acetaldehyde + NADP+ + H2O <=> Acetate + NADPH + H+ (R00711, EC 1.2.1.-). Catalysed by aldehyde dehydrogenase: adh (MN210_07855).
- Malonyl-CoA <=> Dodecanoyl-[acyl-carrier protein]. Malonyl-CoA + Acetyl-CoA <=> Dodecanoyl-[acyl-carrier protein] (R11671). Catalysed by [acyl-carrier-protein] S-malonyltransferase: fabD.
- Pyruvate <=> Phosphoenolpyruvate. ATP + Pyruvate + H2O <=> AMP + Phosphoenolpyruvate + Orthophosphate (R00199, EC 2.7.9.2). Catalysed by pyruvate, water dikinase: ppsA (MN210_06415).
- Pyruvate <=> Acetyl-CoA. Pyruvate + CoA + NAD+ <=> Acetyl-CoA + CO2 + NADH + H+ (R00209, EC 1.2.1.104). Catalysed by pyruvate dehydrogenase E1 component: aceE (MN210_09170); pyruvate dehydrogenase E2 component (dihydrolipoyllysine-residue acetyltransferase): MN210_09165.
- Dopamine <=> 3,4-Dihydroxyphenylacetaldehyde. Dopamine + H2O + Oxygen <=> 3,4-Dihydroxyphenylacetaldehyde + Ammonia + Hydrogen peroxide (R04300, EC 1.4.3.4). Catalysed by monoamine oxidase: MN210_16205.
- L-Tyrosine <=> 3-(4-Hydroxyphenyl)pyruvate. L-Tyrosine + 2-Oxoglutarate <=> 3-(4-Hydroxyphenyl)pyruvate + L-Glutamate (R00734, EC 2.6.1.9). Catalysed by histidinol-phosphate aminotransferase: hisC.
- Dimethylallyl diphosphate <=> tRNA containing 6-isopentenyladenosine. Dimethylallyl diphosphate + tRNA adenine <=> Diphosphate + tRNA containing 6-isopentenyladenosine (R01122, EC 2.5.1.75). Catalysed by tRNA dimethylallyltransferase: miaA (MN210_05635).
- Dimethylallyl diphosphate <=> 1-Hydroxy-2-methyl-2-butenyl 4-diphosphate. Dimethylallyl diphosphate + 2 Oxidized ferredoxin + H2O <=> 1-Hydroxy-2-methyl-2-butenyl 4-diphosphate + 2 Reduced ferredoxin + 2 H+ (R08210, EC 1.17.7.4). Catalysed by 4-hydroxy-3-methylbut-2-en-1-yl diphosphate reductase: ispH.
- 2-Oxoglutarate <=> Succinyl-CoA. 2-Oxoglutarate + CoA + NAD+ <=> Succinyl-CoA + CO2 + NADH + H+ (R08549, EC 1.2.1.105). Catalysed by 2-oxoglutarate dehydrogenase E2 component (dihydrolipoamide succinyltransferase): odhB (MN210_01805).
- L-Glutamate <=> 2-Oxoglutarate. 2 L-Glutamate + NADP+ <=> L-Glutamine + 2-Oxoglutarate + NADPH + H+ (R00114, EC 1.4.1.13). Catalysed by glutamate synthase (NADPH) large chain: gltB (MN210_16580).
- L-Glutamate <=> L-Glutamyl 5-phosphate. ATP + L-Glutamate <=> ADP + L-Glutamyl 5-phosphate (R00239, EC 2.7.2.11). Catalysed by glutamate 5-kinase: proB (MN210_10610).
- L-Glutamate <=> N-Acetyl-L-glutamate. Acetyl-CoA + L-Glutamate <=> CoA + N-Acetyl-L-glutamate (R00259, EC 2.3.1.1). Catalysed by glutamate N-acetyltransferase / amino-acid N-acetyltransferase: argJ (MN210_08740); amino-acid N-acetyltransferase: argA (MN210_15455).
- N-Acetyl-L-glutamate <=> N-Acetyl-L-glutamate 5-phosphate. ATP + N-Acetyl-L-glutamate <=> ADP + N-Acetyl-L-glutamate 5-phosphate (R02649, EC 2.7.2.8). Catalysed by acetylglutamate kinase: argB (MN210_12515).
- Uroporphyrinogen I <=> Coproporphyrinogen I. Uroporphyrinogen I <=> Coproporphyrinogen I + 4 CO2 (R04972, EC 4.1.1.37). Catalysed by uroporphyrinogen decarboxylase: hemE.
- 3-Phospho-D-glycerate <=> 3-Phosphonooxypyruvate. 3-Phospho-D-glycerate + NAD+ <=> 3-Phosphonooxypyruvate + NADH + H+ (R01513, EC 1.1.1.95). Catalysed by D-3-phosphoglycerate dehydrogenase / 2-oxoglutarate reductase: serA (MN210_03895).
- L-Serine <=> Pyruvate. L-Serine <=> Pyruvate + Ammonia (R00220, EC 4.3.1.19). Catalysed by threonine dehydratase: ilvA (MN210_16670).
- L-Serine <=> O-Phospho-L-serine. O-Phospho-L-serine + H2O <=> L-Serine + Orthophosphate (R00582, EC 3.1.3.3). Catalysed by phosphoserine phosphatase: serB (MN210_15015).
- O-Phospho-L-serine <=> 3-Phosphonooxypyruvate. O-Phospho-L-serine + 2-Oxoglutarate <=> 3-Phosphonooxypyruvate + L-Glutamate (R04173, EC 2.6.1.52). Catalysed by phosphoserine aminotransferase: serC (MN210_09215).
- L-Homocysteine <=> L-Methionine. 5-Methyltetrahydrofolate + L-Homocysteine <=> Tetrahydrofolate + L-Methionine (R00946, EC 2.1.1.13). Catalysed by 5-methyltetrahydrofolate--homocysteine methyltransferase: metH (MN210_04125).
- 2-(2'-Methylthio)ethylmalic acid <=> 3-(2'-Methylthio)ethylmalic acid (R08620, EC 4.2.1.170). Catalysed by 3-isopropylmalate/(R)-2-methylmalate dehydratase large subunit: leuC.
- D-Glycerate <=> 2-Phospho-D-glycerate. D-Glycerate + ATP <=> 2-Phospho-D-glycerate + ADP (R08572, EC 2.7.1.165). Catalysed by glycerate 2-kinase: MN210_08985.
- 2-Phospho-D-glycerate <=> Phosphoenolpyruvate. 2-Phospho-D-glycerate <=> Phosphoenolpyruvate + H2O (R00658, EC 4.2.1.11). Catalysed by enolase 1/2/3: eno (MN210_11335).
- 2-Phospho-D-glycerate <=> 3-Phospho-D-glycerate (R01518, EC 5.4.2.12). Catalysed by 2,3-bisphosphoglycerate-independent phosphoglycerate mutase: gpmI (MN210_09315).
- Ammonia <=> L-Glutamine. L-Glutamine + H2O <=> L-Glutamate + Ammonia (R00256, EC 6.3.5.5). Catalysed by carbamoyl-phosphate synthase large subunit: carB; carbamoyl-phosphate synthase small subunit: carA.
- L-Proline <=> (S)-1-Pyrroline-5-carboxylate. L-Proline + NAD+ <=> (S)-1-Pyrroline-5-carboxylate + NADH + H+ (R01248, EC 1.5.1.2). Catalysed by pyrroline-5-carboxylate reductase: proC (MN210_02250).
- L-Proline <=> (S)-1-Pyrroline-5-carboxylate. L-Proline + NADP+ <=> (S)-1-Pyrroline-5-carboxylate + NADPH + H+ (R01251, EC 1.5.1.2). Catalysed by pyrroline-5-carboxylate reductase: proC.
- L-Proline <=> (S)-1-Pyrroline-5-carboxylate. L-Proline + Quinone <=> (S)-1-Pyrroline-5-carboxylate + Hydroquinone (R01253, EC 1.5.5.2). Catalysed by RHH-type transcriptional regulator, proline utilization regulon repressor / proline dehydrogenase / delta 1-pyrroline-5-carboxylate dehydrogenase: putA (MN210_10355).
- ATP + Glycerol <=> ADP + sn-Glycerol 3-phosphate (R00847, EC 2.7.1.30). Catalysed by glycerol kinase: glpK (MN210_11270).
- CDP-diacylglycerol <=> Phosphatidylserine. CDP-diacylglycerol + L-Serine <=> CMP + Phosphatidylserine (R01800, EC 2.7.8.8). Catalysed by CDP-diacylglycerol---serine O-phosphatidyltransferase: pssA (MN210_04420).
- Phosphatidylserine <=> Phosphatidylethanolamine. Phosphatidylserine <=> Phosphatidylethanolamine + CO2 (R02055, EC 4.1.1.65). Catalysed by phosphatidylserine decarboxylase: asd (MN210_14435).
- ADP <=> ATP. ATP + NDP <=> ADP + Nucleoside triphosphate (R00331, EC 2.7.4.6). Catalysed by nucleoside-diphosphate kinase: ndk (MN210_13140).
- N-Acetyl-L-glutamate 5-semialdehyde <=> N-Acetyl-L-glutamate 5-phosphate. N-Acetyl-L-glutamate 5-semialdehyde + Orthophosphate + NADP+ <=> N-Acetyl-L-glutamate 5-phosphate + NADPH + H+ (R03443, EC 1.2.1.38). Catalysed by N-acetyl-gamma-glutamyl-phosphate reductase: argC (MN210_10600).
- sn-Glycerol 3-phosphate <=> 1-Acyl-sn-glycerol 3-phosphate. sn-Glycerol 3-phosphate + Acyl-CoA <=> 1-Acyl-sn-glycerol 3-phosphate + CoA (R00851, EC 2.3.1.15). Catalysed by glycerol-3-phosphate O-acyltransferase: plsB (MN210_01080).
- D-Ribulose 5-phosphate <=> D-Xylulose 5-phosphate (R01529, EC 5.1.3.1). Catalysed by ribulose-phosphate 3-epimerase: rpe (MN210_04045).
- 2-Polyprenyl-6-methoxy-1,4-benzoquinone <=> 2-Polyprenyl-3-methyl-6-methoxy-1,4-benzoquinone. 2-Polyprenyl-6-methoxy-1,4-benzoquinone + S-Adenosyl-L-methionine <=> 2-Polyprenyl-3-methyl-6-methoxy-1,4-benzoquinone + S-Adenosyl-L-homocysteine (R08774). Catalysed by demethylmenaquinone methyltransferase / 2-methoxy-6-polyprenyl-1,4-benzoquinol methylase: ubiE.
- 2-Polyprenyl-3-methyl-6-methoxy-1,4-benzoquinone <=> 2-Polyprenyl-3-methyl-5-hydroxy-6-methoxy-1,4-benzoquinone. 2-Polyprenyl-3-methyl-6-methoxy-1,4-benzoquinone + Reduced acceptor + Oxygen <=> 2-Polyprenyl-3-methyl-5-hydroxy-6-methoxy-1,4-benzoquinone + Acceptor + H2O (R08775, EC 1.14.13.-). Catalysed by 3-demethoxyubiquinol 3-hydroxylase: coq7.
- D-Glyceraldehyde 3-phosphate <=> Glycerone phosphate (R01015, EC 5.3.1.1). Catalysed by triosephosphate isomerase (TIM): tpiA (MN210_01015).
- D-Glyceraldehyde 3-phosphate <=> 3-Phospho-D-glyceroyl phosphate. D-Glyceraldehyde 3-phosphate + Orthophosphate + NAD+ <=> 3-Phospho-D-glyceroyl phosphate + NADH + H+ (R01061, EC 1.2.1.12). Catalysed by glyceraldehyde 3-phosphate dehydrogenase (phosphorylating): MN210_10620.
- D-Glyceraldehyde 3-phosphate + D-Fructose 6-phosphate <=> D-Erythrose 4-phosphate + D-Xylulose 5-phosphate. D-Fructose 6-phosphate + D-Glyceraldehyde 3-phosphate <=> D-Erythrose 4-phosphate + D-Xylulose 5-phosphate (R01067, EC 2.2.1.1). Catalysed by transketolase: tkt (MN210_10130).
- D-Glyceraldehyde 3-phosphate + Sedoheptulose 7-phosphate <=> D-Xylulose 5-phosphate + D-Ribose 5-phosphate. Sedoheptulose 7-phosphate + D-Glyceraldehyde 3-phosphate <=> D-Ribose 5-phosphate + D-Xylulose 5-phosphate (R01641, EC 2.2.1.1). Catalysed by transketolase: tkt.
- D-Ribose 5-phosphate <=> D-Ribulose 5-phosphate (R01056, EC 5.3.1.6). Catalysed by ribose 5-phosphate isomerase A: rpiA (MN210_05390).
- 2-Oxoadipate <=> Glutaryl-CoA. 2-Oxoadipate + CoA + NAD+ <=> Glutaryl-CoA + CO2 + NADH + H+ (R01933, EC 1.2.1.-). Catalysed by 2-oxoglutarate dehydrogenase E2 component (dihydrolipoamide succinyltransferase): odhB.
- Indole <=> L-Tryptophan. L-Serine + Indole <=> L-Tryptophan + H2O (R00674, EC 4.2.1.20). Catalysed by tryptophan synthase alpha chain: trpA.
- (S)-Malate <=> Fumarate. (S)-Malate <=> Fumarate + H2O (R01082, EC 4.2.1.2). Catalysed by fumarate hydratase, class II: fumC (MN210_13650).
- alpha-D-Glucose 6-phosphate <=> beta-D-Glucose 6-phosphate (R02739, EC 5.3.1.9). Catalysed by glucose-6-phosphate isomerase: pgi (MN210_01830).
- alpha-D-Glucose 6-phosphate <=> beta-D-Fructose 6-phosphate (R02740, EC 5.3.1.9). Catalysed by glucose-6-phosphate isomerase: pgi.
- alpha-D-Glucose 6-phosphate <=> D-Fructose 6-phosphate (R13199, EC 5.3.1.9). Catalysed by glucose-6-phosphate isomerase: pgi.
- D-Glucose 6-phosphate <=> D-Fructose 6-phosphate (R00771, EC 5.3.1.9). Catalysed by glucose-6-phosphate isomerase: pgi.
- 1D-myo-Inositol 3-phosphate <=> myo-Inositol. 1D-myo-Inositol 3-phosphate + H2O <=> myo-Inositol + Orthophosphate (R01187, EC 3.1.3.25). Catalysed by myo-inositol-1(or 4)-monophosphatase: MN210_02725.
- Succinate <=> Succinyl-CoA. ATP + Succinate + CoA <=> ADP + Orthophosphate + Succinyl-CoA (R00405, EC 6.2.1.5). Catalysed by succinyl-CoA synthetase alpha subunit: sucD (MN210_01820); succinyl-CoA synthetase beta subunit: sucC (MN210_01815).
- Succinate <=> Fumarate. Quinone + Succinate <=> Hydroquinone + Fumarate (R02164, EC 1.3.5.1). Catalysed by succinate dehydrogenase flavoprotein subunit: sdhA (MN210_01790); succinate dehydrogenase iron-sulfur subunit: MN210_01795; succinate dehydrogenase cytochrome b subunit: sdhC (MN210_01780); succinate dehydrogenase membrane anchor subunit: sdhD (MN210_01785).
- L-Threonine <=> 2-Oxobutanoate. L-Threonine <=> 2-Oxobutanoate + Ammonia (R00996, EC 4.3.1.19). Catalysed by threonine dehydratase: ilvA.
- Fe-coproporphyrin III <=> Coproporphyrin III. Fe-coproporphyrin III + 2 H+ <=> Coproporphyrin III + Fe2+ (R11329, EC 4.99.1.9). Catalysed by protoporphyrin/coproporphyrin ferrochelatase: hemH.
- Aminofructose 6-phosphate <=> Iminoerythrose 4-phosphate. Aminofructose 6-phosphate + D-Ribose 5-phosphate <=> Iminoerythrose 4-phosphate + Sedoheptulose 7-phosphate (R06590, EC 2.2.1.1). Catalysed by transketolase: tkt.
- AMP <=> ADP. ATP + AMP <=> 2 ADP (R00127, EC 2.7.4.3). Catalysed by adenylate kinase: adk (MN210_05555).
- IMP <=> 1-(5'-Phosphoribosyl)-5-formamido-4-imidazolecarboxamide. IMP + H2O <=> 1-(5'-Phosphoribosyl)-5-formamido-4-imidazolecarboxamide (R01127, EC 3.5.4.10). Catalysed by phosphoribosylaminoimidazolecarboxamide formyltransferase / IMP cyclohydrolase: purH (MN210_10775).
- IMP <=> Xanthosine 5'-phosphate. IMP + NAD+ + H2O <=> Xanthosine 5'-phosphate + NADH + H+ (R01130, EC 1.1.1.205). Catalysed by IMP dehydrogenase: guaB (MN210_08760).
- Sulfate <=> Adenylyl sulfate. ATP + Sulfate <=> Diphosphate + Adenylyl sulfate (R00529, EC 2.7.7.4). Catalysed by sulfate adenylyltransferase: sat (MN210_07375).
- L-Asparagine <=> L-Aspartate. ATP + L-Aspartate + L-Glutamine + H2O <=> AMP + Diphosphate + L-Asparagine + L-Glutamate (R00578, EC 6.3.5.4). Catalysed by asparagine synthase (glutamine-hydrolysing): asnB (MN210_17645).
- N-Acetylornithine <=> L-Ornithine. N-Acetylornithine + H2O <=> Acetate + L-Ornithine (R00669, EC 3.5.1.16). Catalysed by acetylornithine deacetylase: argE (MN210_12945).
- 5-Phosphoribosylamine <=> 5-Phospho-alpha-D-ribose 1-diphosphate. 5-Phosphoribosylamine + Diphosphate + L-Glutamate <=> L-Glutamine + 5-Phospho-alpha-D-ribose 1-diphosphate + H2O (R01072, EC 2.4.2.14). Catalysed by amidophosphoribosyltransferase: purF (MN210_06335).
- Butanoyl-CoA <=> Crotonoyl-CoA. Butanoyl-CoA + FAD <=> FADH2 + Crotonoyl-CoA (R01175, EC 1.3.8.7). Catalysed by acyl-CoA dehydrogenase: MN210_18360.
- (S)-3-Hydroxybutanoyl-CoA <=> Acetoacetyl-CoA. (S)-3-Hydroxybutanoyl-CoA + NAD+ <=> Acetoacetyl-CoA + NADH + H+ (R01975, EC 1.1.1.35). Catalysed by 3-hydroxyacyl-CoA dehydrogenase / enoyl-CoA hydratase / 3-hydroxybutyryl-CoA epimerase / enoyl-CoA isomerase: fadB (MN210_14460).
- Long-chain aldehyde <=> Long-chain acyl-CoA. Long-chain aldehyde + CoA + NADP+ <=> Long-chain acyl-CoA + NADPH + H+ (R02620, EC 1.2.1.-). Catalysed by fatty acyl-CoA reductase: MN210_09030.
- (S)-3-Hydroxybutanoyl-CoA <=> Crotonoyl-CoA. (S)-3-Hydroxybutanoyl-CoA <=> Crotonoyl-CoA + H2O (R03026, EC 4.2.1.17). Catalysed by 3-hydroxyacyl-CoA dehydrogenase / enoyl-CoA hydratase / 3-hydroxybutyryl-CoA epimerase / enoyl-CoA isomerase: fadB.
- (S)-2-Methylbutanoyl-CoA <=> 2-Methylbut-2-enoyl-CoA. (S)-2-Methylbutanoyl-CoA + Acceptor <=> 2-Methylbut-2-enoyl-CoA + Reduced acceptor (R03172, EC 1.3.8.7). Catalysed by acyl-CoA dehydrogenase: MN210_18360.
- 5-Phosphoribosylamine <=> 5'-Phosphoribosylglycinamide. ATP + 5-Phosphoribosylamine + Glycine <=> ADP + Orthophosphate + 5'-Phosphoribosylglycinamide (R04144, EC 6.3.4.13). Catalysed by phosphoribosylamine---glycine ligase: purD (MN210_09250).
- 5'-Phosphoribosylglycinamide <=> 5'-Phosphoribosyl-N-formylglycinamide. 10-Formyltetrahydrofolate + 5'-Phosphoribosylglycinamide <=> Tetrahydrofolate + 5'-Phosphoribosyl-N-formylglycinamide (R04325, EC 2.1.2.2). Catalysed by phosphoribosylglycinamide formyltransferase 1: purN (MN210_09380).
- 5'-Phosphoribosyl-N-formylglycinamide <=> 2-(Formamido)-N1-(5'-phosphoribosyl)acetamidine. ATP + 5'-Phosphoribosyl-N-formylglycinamide + L-Glutamine + H2O <=> ADP + Orthophosphate + 2-(Formamido)-N1-(5'-phosphoribosyl)acetamidine + L-Glutamate (R04463, EC 6.3.5.3). Catalysed by phosphoribosylformylglycinamidine synthase: purL (MN210_03750).
- 2-(Formamido)-N1-(5'-phosphoribosyl)acetamidine <=> Aminoimidazole ribotide. ATP + 2-(Formamido)-N1-(5'-phosphoribosyl)acetamidine <=> ADP + Orthophosphate + Aminoimidazole ribotide (R04208, EC 6.3.3.1). Catalysed by phosphoribosylformylglycinamidine cyclo-ligase: purM (MN210_09375).
- 5-Carboxyamino-1-(5-phospho-D-ribosyl)imidazole <=> 1-(5-Phospho-D-ribosyl)-5-amino-4-imidazolecarboxylate (R07405, EC 5.4.99.18). Catalysed by 5-(carboxyamino)imidazole ribonucleotide mutase: purE (MN210_15130).
- 1-(5-Phospho-D-ribosyl)-5-amino-4-imidazolecarboxylate <=> 1-(5'-Phosphoribosyl)-5-amino-4-(N-succinocarboxamide)-imidazole. ATP + 1-(5-Phospho-D-ribosyl)-5-amino-4-imidazolecarboxylate + L-Aspartate <=> ADP + Orthophosphate + 1-(5'-Phosphoribosyl)-5-amino-4-(N-succinocarboxamide)-imidazole (R04591, EC 6.3.2.6). Catalysed by phosphoribosylaminoimidazole-succinocarboxamide synthase: purC (MN210_14625).
- 1-(5'-Phosphoribosyl)-5-amino-4-(N-succinocarboxamide)-imidazole <=> 1-(5'-Phosphoribosyl)-5-amino-4-imidazolecarboxamide. 1-(5'-Phosphoribosyl)-5-amino-4-(N-succinocarboxamide)-imidazole <=> Fumarate + 1-(5'-Phosphoribosyl)-5-amino-4-imidazolecarboxamide (R04559, EC 4.3.2.2). Catalysed by adenylosuccinate lyase: purB (MN210_06480).
- 1-(5'-Phosphoribosyl)-5-amino-4-imidazolecarboxamide <=> 1-(5'-Phosphoribosyl)-5-formamido-4-imidazolecarboxamide. 10-Formyltetrahydrofolate + 1-(5'-Phosphoribosyl)-5-amino-4-imidazolecarboxamide <=> Tetrahydrofolate + 1-(5'-Phosphoribosyl)-5-formamido-4-imidazolecarboxamide (R04560, EC 2.1.2.3). Catalysed by phosphoribosylaminoimidazolecarboxamide formyltransferase / IMP cyclohydrolase: purH.
- (2S,3S)-3-Hydroxy-2-methylbutanoyl-CoA <=> 2-Methylacetoacetyl-CoA. (2S,3S)-3-Hydroxy-2-methylbutanoyl-CoA + NAD+ <=> 2-Methylacetoacetyl-CoA + NADH + H+ (R04203, EC 1.1.1.35). Catalysed by 3-hydroxyacyl-CoA dehydrogenase / enoyl-CoA hydratase / 3-hydroxybutyryl-CoA epimerase / enoyl-CoA isomerase: fadB.
- (2S,3S)-3-Hydroxy-2-methylbutanoyl-CoA <=> 2-Methylbut-2-enoyl-CoA. (2S,3S)-3-Hydroxy-2-methylbutanoyl-CoA <=> 2-Methylbut-2-enoyl-CoA + H2O (R04204, EC 4.2.1.17). Catalysed by 3-hydroxyacyl-CoA dehydrogenase / enoyl-CoA hydratase / 3-hydroxybutyryl-CoA epimerase / enoyl-CoA isomerase: fadB.
- 2-Octaprenyl-6-methoxy-1,4-benzoquinone <=> 2-Octaprenyl-3-methyl-6-methoxy-1,4-benzoquinone. 2-Octaprenyl-6-methoxy-1,4-benzoquinone + S-Adenosyl-L-methionine <=> 2-Octaprenyl-3-methyl-6-methoxy-1,4-benzoquinone + S-Adenosyl-L-homocysteine (R04990). Catalysed by demethylmenaquinone methyltransferase / 2-methoxy-6-polyprenyl-1,4-benzoquinol methylase: ubiE.
- 2-Octaprenyl-3-methyl-5-hydroxy-6-methoxy-1,4-benzoquinone <=> Ubiquinone-8. 2-Octaprenyl-3-methyl-5-hydroxy-6-methoxy-1,4-benzoquinone + S-Adenosyl-L-methionine <=> Ubiquinone-8 + S-Adenosyl-L-homocysteine (R05614, EC 2.1.1.64). Catalysed by 2-polyprenyl-6-hydroxyphenyl methylase / 3-demethylubiquinone-9 3-methyltransferase: ubiG.

Modules complete in this genome
- Valine/isoleucine biosynthesis, pyruvate => valine / 2-oxobutanoate => isoleucine (M00019)
- Shikimate pathway, phosphoenolpyruvate + erythrose-4P => chorismate (M00022)
- Tryptophan biosynthesis, chorismate => tryptophan (M00023)
- Phenylalanine biosynthesis, chorismate => phenylpyruvate => phenylalanine (M00024)
- Histidine biosynthesis, PRPP => histidine (M00026)
- Glyoxylate cycle (M00012)
- Heme biosynthesis, plants and bacteria, glutamate => heme (M00121)
- Leucine biosynthesis, 2-oxoisovalerate => 2-oxoisocaproate (M00432)
